Ascorbate and aldarate metabolism in Streptococcus mutans NV1996
Subsystem of AGORA2 Streptococcus mutans NV1996, a genome-scale metabolic model of Streptococcus mutans NV1996, version 2.01. It holds 3 reactions and 4 genes.

reaction | equation | compartment | EC | gene rule | PMID
ASCBPL: L-ascorbate 6-phosphate lactonase | L-ascorbate-6-phosphate + H2O -> 3-keto-L-gulonate-6-phosphate + H+ | cytosol | 3.1.1.- | SMU77_RS02830 | -
GALCTD: galactarate dehydratase | D-Galactarate -> 5-Dehydro-4-deoxy-D-glucarate + H2O | cytosol | 4.2.1.42 | SMU77_RS07810 or WP_002290979.1 | -
LGCN14LACH: L-Gulono-1,4-lactone lactonohydrolase | L-gulono-1,4-lactone + H2O <-> L-gulonate + H+ | cytosol | - | WP_002267295.1 | -